Cardiolipin Biosynthesis CL(8:0/13:0/i-15:0/21:0) (SMP0227794)

Organism: Homo sapiens
Category: Metabolite Pathway / Metabolic

Description
Cardiolipin (CL) is an important component of the inner mitochondrial membrane where it constitutes about 20% of the total lipid composition. It is essential for the optimal function of numerous enzymes that are involved in mitochondrial energy metabolism (Wikipedia). Cardiolipin biosynthesis occurs mainly in the mitochondria, but there also exists an alternative synthesis route for CDP-diacylglycerol that takes place in the endoplasmic reticulum. This second route may supplement this pathway. All membrane-localized enzymes are coloured dark green in the image. First, dihydroxyacetone phosphate (or glycerone phosphate) from glycolysis is used by the cytosolic enzyme glycerol-3-phosphate dehydrogenase [NAD(+)] to synthesize sn-glycerol 3-phosphate. Second, the mitochondrial outer membrane enzyme glycerol-3-phosphate acyltransferase esterifies an acyl-group to the sn-1 position of sn-glycerol 3-phosphate to form 1-acyl-sn-glycerol 3-phosphate (lysophosphatidic acid or LPA). Third, the enzyme 1-acyl-sn-glycerol-3-phosphate acyltransferase converts LPA into phosphatidic acid (PA or 1,2-diacyl-sn-glycerol 3-phosphate) by esterifying an acyl-group to the sn-2 position of the glycerol backbone. PA is then transferred to the inner mitochondrial membrane to continue cardiolipin synthesis. Fourth, magnesium-dependent phosphatidate cytidylyltransferase catalyzes the conversion of PA into CDP-diacylglycerol. Fifth, CDP-diacylglycerol--glycerol-3-phosphate 3-phosphatidyltransferase synthesizes phosphatidylglycerophosphate (PGP). Sixth, phosphatidylglycerophosphatase and protein-tyrosine phosphatase dephosphorylates PGP to form phosphatidylglycerol (PG). Last, cardiolipin synthase catalyzes the synthesis of cardiolipin by transferring a phosphatidyl group from a second CDP-diacylglycerol to PG. It requires a divalent metal cation cofactor.

Proteins
Glycerol-3-phosphate dehydrogenase [NAD(+)], cytoplasmic (GPD1, P21695); 1-Acyl-sn-glycerol-3-phosphate acyltransferase epsilon (AGPAT5, Q9NUQ2); Phosphatidate cytidylyltransferase 2 (CDS2, O95674); CDP-diacylglycerol--glycerol-3-phosphate 3-phosphatidyltransferase, mitochondrial (PGS1, Q32NB8); Phosphatidylglycerophosphatase and protein-tyrosine phosphatase 1 (PTPMT1, Q8WUK0); Cardiolipin synthase (CRLS1, Q9UJA2); Glycerol-3-phosphate acyltransferase

Genes in the diagram
GPAM

Metabolites
Coenzyme A; Cytidine monophosphate; Cytidine triphosphate; Dihydroxyacetone phosphate; Glycerol 3-phosphate; Hydrogen Ion; LysoPA(8:0/0:0); NAD; NADH; Octanoyl-CoA; PA(8:0/13:0); PG(16:0/16:0); Phosphate; Pyrophosphate; Tridecanoyl-CoA; Water

Reactions among these elements
1. Dihydroxyacetone phosphate + NADH => Glycerol 3-phosphate + NAD; enzyme: Glycerol-3-phosphate dehydrogenase [NAD(+)], cytoplasmic (GPD1)
2. Octanoyl-CoA + Glycerol 3-phosphate => Coenzyme A + LysoPA(8:0/0:0); enzyme: Glycerol-3-phosphate acyltransferase (GPAM)
3. LysoPA(8:0/0:0) + Tridecanoyl-CoA => Coenzyme A + PA(8:0/13:0); enzyme: 1-Acyl-sn-glycerol-3-phosphate acyltransferase epsilon

References
PMID 16678169, PMID 21173190, PMID 22409430, PMID 18238778, PMID 16460752, PMID 24549054, PMID 7772607, PMID 14702039, PMID 17974005